Aminobenzoate degradation in Salmonella enterica subsp enterica serovar Agona str 63 H 87
Subsystem of AGORA2 Salmonella enterica subsp enterica serovar Agona str 63 H 87, a genome-scale metabolic model of Salmonella enterica subsp enterica serovar Agona str 63 H 87, version 2.01. It holds 9 reactions and 11 genes.

- 4-hydroxybenzoate + H+ ⇌ CO2 + Phenol in the cytosol. 4 hydroxybenzoate carboxy lyase phenol forming, encoded by SA63_RS18650.
- Aryl dialkyl phosphate + H2O ⇌ Dialkyl phosphate + H+ + Phenol in the cytosol. Aryl dialkyl phosphate hydrolase, encoded by SA63_RS05350 or WP_001079739.1.
- 4-nitrophenyl phosphate(2-) + H2O → H+ + phosphate + 4-Hydroxynitrobenzene, p-Nitrophenol in the cytosol. 4-Nitrophenyl phosphate phosphohydrolase (EC 3.1.3.1, 3.1.3.2, 3.1.3.41), encoded by WP_000217910.1 or WP_000985574.1.
- anthranilate + ATP ⇌ N-Adenylylanthranilate + Diphosphate in the cytosol. ATP:anthranilate N-adenylyltransferase, encoded by SA63_RS16085.
- 4-Aminobenzoate + 2 H+ + NADPH + O2 → 4-Aminophenol + CO2 + H2O + NADP+ in the cytosol. 4-aminobenzoate,NADPH:oxygen oxidoreductase (1-hydroxylating, decarboxylating), encoded by SA63_RS14515.
- 4-Aminobenzoate + 2 H+ + NADH + O2 → 4-Aminophenol + CO2 + H2O + NAD+ in the cytosol. 4-aminobenzoate,NADH:oxygen oxidoreductase (1-hydroxylating, decarboxylating), encoded by SA63_RS14515.
- Benzamide + H2O → benzoate + Ammonium in the cytosol. Acylamide aminohydrolase (EC 3.5.1.4), encoded by SA63_RS09825.
- Dihydrophloroglucinol + H2O ⇌ 3-Hydroxy-5-oxohexanoate + H+ in the cytosol. Dihydrophloroglucinol hydrolase, encoded by SA63_RS16545 or WP_001098923.1.
- Benzaldehyde cyanohydrin ⇌ Benzaldehyde + hydrogen cyanide in the cytosol. Mandelonitrile benzaldehyde-lyase, encoded by WP_001186148.1.